AGORA2 Lachnospira nov ERR1022394: Reactions with no subsystem
Organism: Lachnospira nov ERR1022394
1 reaction.

reaction | equation | compartment | EC | gene rule | PMID
bio1 | 0.0030965 10-Formyltetrahydrofolate + 0.0030965 2-Demethylmenaquinone 8 + 0.0030965 5-Methyltetrahydrofolate + 0.0030965 acyl carrier protein + 0.025011 Peptidoglycan polymer (n subunits) + 0.0030965 Adenosylcobalamin + 0.42793 L-alanine + 0.0030965 S-Adenosyl-L-methionine + 0.2467 L-arginine + 0.20083 L-asparagine + 0.20083 L-aspartate + 40.1102 ATP + 0.0030965 calcium(2+) + 0.0030965 Chloride + 0.010648 cardiolipin (tetraoctadecanoyl, n-C18:0) + 0.010648 cardiolipin (14-methyl-hexadecanoyl, anteiso-C17) + 0.010648 cardiolipin (15-methyl-hexadecanoyl, iso-C17) + 0.0030965 CoA + 0.0030965 Co2+ + 0.084104 CTP + 0.0030965 Cu2+ + 0.076147 L-cysteine + 0.019873 dATP + 0.012173 dCTP + 0.012173 dGTP + DNA replication + 0.019873 dTTP + 0.0030965 FAD + 0.0030965 Fe2+ + 0.0030965 Fe3+ + 0.21909 L-glutamine + 0.21909 L-glutamate + 0.50987 Glycine + 0.001806 glycerol teichoic acid (n=45), linked, unsubstituted + 0.001806 glycerol teichoic acid (n=45), linked, D-ala substituted + 0.001806 glycerol teichoic acid (n=45), linked, glucose substituted + 0.0030965 Reduced glutathione + 0.13541 GTP + 35.5403 H2O + 0.079264 L-histidine + 0.2418 L-isoleucine + 0.0030965 potassium + 0.37539 L-leucine + 0.28544 L-lysine + 0.1278 L-methionine + 0.0030965 magnesium + 0.0030965 Mn2+ + 0.0030965 Menaquinone 8 + 0.0030965 NAD+ + 0.0030965 NADP+ + 0.010648 phosphatidylethanolamine (dioctadecanoyl, n-C18:0) + 0.010648 Phosphatidylethanolamine (14-methyl-hexadecanoyl, anteiso-C17) + 0.010648 Phosphatidylethanolamine (15-methyl-hexadecanoyl, iso-C17) + 0.010648 Phosphatidylglycerol (dioctadecanoyl, n-C18:0) + 0.010648 Phosphatidylglycerol (14-methyl-hexadecanoyl, anteiso-C17) + 0.010648 Phosphatidylglycerol (15-methyl-hexadecanoyl, iso-C17) + 0.15452 L-phenylalanine + 0.0030965 Protoheme + 0.18435 L-proline + Protein biosynthesis + 0.0030965 Putrescine + 0.0030965 Pyridoxal 5-phosphate + 0.0030965 Ubiquinone-8 + 0.0030965 Riboflavin + RNA transcription + 0.17946 L-serine + 0.0030965 Siroheme + 0.0030965 sulfate + 0.0030965 Spermidine + 0.001885 minor teichoic acid (acetylgalactosamine glucose phosphate, n=30) + 0.0030965 5,6,7,8-Tetrahydrofolate + 0.0030965 Thiamine diphosphate + 0.21107 L-threonine + 0.047202 L-tryptophan + 0.12068 L-tyrosine + 0.025011 Undecaprenyl diphosphate + 0.090832 UTP + 0.35223 L-valine + 0.0030965 Zinc -> 0.025011 Peptidoglycan polymer (n-1 subunits) + 40 ADP + 0.0030965 apoprotein + Produced biomass + 0.0030965 Cobinamide + 0.0030965 5,6-Dimethylbenzimidazole + 40 H+ + 39.9969 phosphate + 0.48461 Diphosphate | cytoplasm | - | - | -